# Cardiolipin Biosynthesis CL(20:2(11Z,14Z)/14:0/18:2(9Z,12Z)/20:4(5Z,8Z,11Z,14Z)) (SMP0228911)

Organism: Homo sapiens
Category: Metabolite Pathway / Metabolic

## Description
Cardiolipin (CL) is an important component of the inner mitochondrial membrane where it constitutes about 20% of the total lipid composition. It is essential for the optimal function of numerous enzymes that are involved in mitochondrial energy metabolism (Wikipedia). Cardiolipin biosynthesis occurs mainly in the mitochondria, but there also exists an alternative synthesis route for CDP-diacylglycerol that takes place in the endoplasmic reticulum. This second route may supplement this pathway. All membrane-localized enzymes are coloured dark green in the image. First, dihydroxyacetone phosphate (or glycerone phosphate) from glycolysis is used by the cytosolic enzyme glycerol-3-phosphate dehydrogenase [NAD(+)] to synthesize sn-glycerol 3-phosphate. Second, the mitochondrial outer membrane enzyme glycerol-3-phosphate acyltransferase esterifies an acyl-group to the sn-1 position of sn-glycerol 3-phosphate to form 1-acyl-sn-glycerol 3-phosphate (lysophosphatidic acid or LPA). Third, the enzyme 1-acyl-sn-glycerol-3-phosphate acyltransferase converts LPA into phosphatidic acid (PA or 1,2-diacyl-sn-glycerol 3-phosphate) by esterifying an acyl-group to the sn-2 position of the glycerol backbone. PA is then transferred to the inner mitochondrial membrane to continue cardiolipin synthesis. Fourth, magnesium-dependent phosphatidate cytidylyltransferase catalyzes the conversion of PA into CDP-diacylglycerol. Fifth, CDP-diacylglycerol--glycerol-3-phosphate 3-phosphatidyltransferase synthesizes phosphatidylglycerophosphate (PGP). Sixth, phosphatidylglycerophosphatase and protein-tyrosine phosphatase dephosphorylates PGP to form phosphatidylglycerol (PG). Last, cardiolipin synthase catalyzes the synthesis of cardiolipin by transferring a phosphatidyl group from a second CDP-diacylglycerol to PG. It requires a divalent metal cation cofactor.

## Reactions among these elements
1. Dihydroxyacetone phosphate + NADH => Glycerol 3-phosphate + NAD; catalysed by Glycerol-3-phosphate dehydrogenase [NAD(+)], cytoplasmic (GPD1)
2. Eicosadienoyl-CoA + Glycerol 3-phosphate => Coenzyme A + LysoPA(20:2(11Z,14Z)/0:0); catalysed by Glycerol-3-phosphate acyltransferase (GPAM)

## Proteins
Glycerol-3-phosphate dehydrogenase [NAD(+)], cytoplasmic (GPD1, P21695); 1-Acyl-sn-glycerol-3-phosphate acyltransferase epsilon (AGPAT5, Q9NUQ2); Phosphatidate cytidylyltransferase 2 (CDS2, O95674); CDP-diacylglycerol--glycerol-3-phosphate 3-phosphatidyltransferase, mitochondrial (PGS1, Q32NB8); Phosphatidylglycerophosphatase and protein-tyrosine phosphatase 1 (PTPMT1, Q8WUK0); Cardiolipin synthase (CRLS1, Q9UJA2); Glycerol-3-phosphate acyltransferase

## Genes in the diagram
GPAM

## Metabolites
CDP-DG(18:2(9Z,12Z)/20:4(5Z,8Z,11Z,14Z)); Coenzyme A; Cytidine monophosphate; Cytidine triphosphate; Dihydroxyacetone phosphate; Eicosadienoyl-CoA; Glycerol 3-phosphate; Hydrogen Ion; LysoPA(20:2(11Z,14Z)/0:0); NAD; NADH; PA(20:2(11Z,14Z)/14:0); PG(16:0/16:0); Phosphate; Pyrophosphate; Tetradecanoyl-CoA ; Water

## References
PMID 16678169, PMID 21173190, PMID 22409430, PMID 18238778, PMID 16460752, PMID 24549054, PMID 7772607, PMID 14702039, PMID 17974005